Genome-scale metabolic model for hepatocytes, iHepatocytes2322 (RyanYip-Kat/scCompass): Fatty acid biosynthesis (unsaturated)
Organism: an organism or community that the file does not name
32 reactions.

1. HMR_2305, EC 2.3.1.199
   malonyl-CoA + oleoyl-CoA -> 3-oxo-11-cis-eicosenoyl-CoA + CO2 + CoA  (cytosol)

2. HMR_2307, EC 1.1.1.330
   3-oxo-11-cis-eicosenoyl-CoA + H+ + NADPH -> 3(S)-hydroxy-11-cis-eicosenoyl-CoA + NADP+  (cytosol)

3. HMR_2309, EC 4.2.1.134
   3(S)-hydroxy-11-cis-eicosenoyl-CoA -> H2O + trans,cis-2,11-eicosadienoyl-CoA  (cytosol)

4. HMR_2311, EC 1.3.1.93
   H+ + NADPH + trans,cis-2,11-eicosadienoyl-CoA -> (11Z)-eicosenoyl-CoA + NADP+  (cytosol)

5. HMR_2315, EC 2.3.1.199
   (11Z)-eicosenoyl-CoA + malonyl-CoA -> 3-oxo-13cis-docosenoyl-CoA + CO2 + CoA  (cytosol)

6. HMR_2317, EC 1.1.1.330
   3-oxo-13cis-docosenoyl-CoA + H+ + NADPH -> 3(S)-hydroxy-13-cis-docosenoyl-CoA + NADP+  (cytosol)

7. HMR_2319, EC 4.2.1.134
   3(S)-hydroxy-13-cis-docosenoyl-CoA -> H2O + trans,cis-2,13-docosadienoyl-CoA  (cytosol)

8. HMR_2321, EC 1.3.1.93
   H+ + NADPH + trans,cis-2,13-docosadienoyl-CoA -> (13Z)-docosenoyl-CoA + NADP+  (cytosol)

9. HMR_2324, EC 2.3.1.199
   (13Z)-docosenoyl-CoA + malonyl-CoA -> 3-oxo-cis-15-tetracosaenoyl-CoA + CO2 + CoA  (cytosol)

10. HMR_2326, EC 1.1.1.330
   3-oxo-cis-15-tetracosaenoyl-CoA + H+ + NADPH -> 3(S)-hydroxy-cis-15-tetracosaenoyl-CoA + NADP+  (cytosol)

11. HMR_2328, EC 4.2.1.134
   3(S)-hydroxy-cis-15-tetracosaenoyl-CoA -> H2O + trans,cis-2,15-tetracosadienoyl-CoA  (cytosol)

12. HMR_2330, EC 1.3.1.93
   H+ + NADPH + trans,cis-2,15-tetracosadienoyl-CoA -> (15Z)-tetracosenoyl-CoA + NADP+  (cytosol)

13. Very-Long-Chain 3-Oxoacyl Coenzyme A Synthase, EC 2.3.1.199
   (15Z)-tetracosenoyl-CoA + malonyl-CoA -> 3-oxo-hexacosenoyl-CoA + CO2 + CoA  (cytosol)

14. Very-Long-Chain 3-Oxoacyl Coenzyme A Reductase, EC 1.1.1.330
   3-oxo-hexacosenoyl-CoA + H+ + NADPH -> 3(S)-hydroxy-hexacosenoyl-CoA + NADP+  (cytosol)

15. Very-Long-Chain (3R)-3-Hydroxyacyl Coenzyme A Dehydratase, EC 4.2.1.134
   3(S)-hydroxy-hexacosenoyl-CoA -> H2O + trans,cis-2,17-hexacosadienoyl-CoA  (cytosol)

16. Very-Long-Chain Enoyl Coenzyme A Reductase, EC 1.3.1.93
   H+ + NADPH + trans,cis-2,17-hexacosadienoyl-CoA -> hexacosenoyl-CoA + NADP+  (cytosol)

17. Very-Long-Chain 3-Oxoacyl Coenzyme A Synthase, EC 2.3.1.199
   cis-vaccenoyl-CoA + malonyl-CoA -> 3-oxo-13-cis-eicosenoyl-CoA + CO2 + CoA  (cytosol)

18. Very-Long-Chain 3-Oxoacyl Coenzyme A Reductase, EC 1.1.1.330
   3-oxo-13-cis-eicosenoyl-CoA + H+ + NADPH -> 3(S)-hydroxy-13-cis-eicosenoyl-CoA + NADP+  (cytosol)

19. Very-Long-Chain (3R)-3-Hydroxyacyl Coenzyme A Dehydratase, EC 4.2.1.134
   3(S)-hydroxy-13-cis-eicosenoyl-CoA -> H2O + trans,cis-2,13-eicosadienoyl-CoA  (cytosol)

20. Very-Long-Chain Enoyl Coenzyme A Reductase, EC 1.3.1.93
   H+ + NADPH + trans,cis-2,13-eicosadienoyl-CoA -> (13Z)-eicosenoyl-CoA + NADP+  (cytosol)

21. Very-Long-Chain 3-Oxoacyl Coenzyme A Synthase, EC 2.3.1.199
   (7Z)-octadecenoyl-CoA + malonyl-CoA -> 3-oxo-9-cis-eicosenoyl-CoA + CO2 + CoA  (cytosol)

22. Very-Long-Chain 3-Oxoacyl Coenzyme A Reductase, EC 1.1.1.330
   3-oxo-9-cis-eicosenoyl-CoA + H+ + NADPH -> 3(S)-hydroxy-9-cis-eicosenoyl-CoA + NADP+  (cytosol)

23. Very-Long-Chain (3R)-3-Hydroxyacyl Coenzyme A Dehydratase, EC 4.2.1.134
   3(S)-hydroxy-9-cis-eicosenoyl-CoA -> H2O + trans,cis-2,9-eicosadienoyl-CoA  (cytosol)

24. Very-Long-Chain Enoyl Coenzyme A Reductase, EC 1.3.1.93
   H+ + NADPH + trans,cis-2,9-eicosadienoyl-CoA -> 9-eicosenoyl-CoA + NADP+  (cytosol)

25. Very-Long-Chain 3-Oxoacyl Coenzyme A Synthase, EC 2.3.1.199
   9-eicosenoyl-CoA + malonyl-CoA -> 3-oxo-11cis-docosenoyl-CoA + CO2 + CoA  (cytosol)

26. Very-Long-Chain 3-Oxoacyl Coenzyme A Reductase, EC 1.1.1.330
   3-oxo-11cis-docosenoyl-CoA + H+ + NADPH -> 3(S)-hydroxy-11-cis-docosenoyl-CoA + NADP+  (cytosol)

27. Very-Long-Chain (3R)-3-Hydroxyacyl Coenzyme A Dehydratase, EC 4.2.1.134
   3(S)-hydroxy-11-cis-docosenoyl-CoA -> H2O + trans,cis-2,11-docosadienoyl-CoA  (cytosol)

28. Very-Long-Chain Enoyl Coenzyme A Reductase, EC 1.3.1.93
   H+ + NADPH + trans,cis-2,11-docosadienoyl-CoA -> (11Z)-docosenoyl-CoA + NADP+  (cytosol)

29. Very-Long-Chain 3-Oxoacyl Coenzyme A Synthase, EC 2.3.1.199
   (6Z,9Z)-octadecadienoyl-CoA + malonyl-CoA -> 3-oxo-eicosadienoyl-CoA + CO2 + CoA  (cytosol)

30. Very-Long-Chain 3-Oxoacyl Coenzyme A Reductase, EC 1.1.1.330
   3-oxo-eicosadienoyl-CoA + H+ + NADPH -> 3(S)-hydroxy-3-oxo-eicosadienoyl-CoA + NADP+  (cytosol)

31. Very-Long-Chain (3R)-3-Hydroxyacyl Coenzyme A Dehydratase, EC 4.2.1.134
   3(S)-hydroxy-3-oxo-eicosadienoyl-CoA -> H2O + trans,cis-2,8,11-eicosatrienoyl-CoA  (cytosol)

32. Very-Long-Chain Enoyl Coenzyme A Reductase, EC 1.3.1.93
   H+ + NADPH + trans,cis-2,8,11-eicosatrienoyl-CoA -> (8Z,11Z)-eicosadienoyl-CoA + NADP+  (cytosol)